Prochlorococcus marinus subsp. pastoris str. CCMP1986 SEED model (ModelSEED/ProjectNotebooks): De Novo Purine Biosynthesis
Organism: Prochlorococcus marinus subsp. pastoris str. CCMP1986
12 reactions and 13 genes.

1. IMP 1,2-hydrolase (decyclizing) (rxn00832), EC 3.5.4.10
   H2O + IMP <=> FAICAR  (cytosol)
   Genes: peg.264

2. 10-Formyltetrahydrofolate:5'-phosphoribosyl-5-amino-4- (rxn03137), EC 2.1.2.3
   10-Formyltetrahydrofolate + AICAR <=> Tetrahydrofolate + FAICAR  (cytosol)
   Genes: peg.264

3. 10-Formyltetrahydrofolate:5'-phosphoribosylglycinamide (rxn03004), EC 2.1.2.2
   10-Formyltetrahydrofolate + GAR <=> H+ + Tetrahydrofolate + N-Formyl-GAR  (cytosol)
   Genes: peg.888

4. 5'-Phosphoribosylformylglycinamide:L-glutamine amido-ligase (rxn03084), EC 6.3.5.3
   H2O + ATP + L-Glutamine + N-Formyl-GAR => ADP + Phosphate + L-Glutamate + H+ + 5'-Phosphoribosylformylglycinamidine  (cytosol)
   Genes: peg.776 and peg.3 and peg.776 and peg.777

5. 2-(Formamido)-N1-(5-phosphoribosyl)acetamidine cyclo-ligase (rxn02937), EC 6.3.3.1
   ATP + 5'-Phosphoribosylformylglycinamidine <=> ADP + Phosphate + H+ + AIR  (cytosol)
   Genes: peg.1585

6. 1-(5-Phosphoribosyl)-5-amino-4-carboxyimidazole:L-aspartate ligase (rxn03147), EC 6.3.2.6
   ATP + L-Aspartate + 5'-Phosphoribosyl-4-carboxy-5-aminoimidazole => ADP + Phosphate + 2 H+ + SAICAR  (cytosol)
   Genes: peg.1335

7. 1-(5'-Phosphoribosyl)-5-amino-4-(N-succinocarboxamide)-imidazole (rxn03136), EC 4.3.2.2
   SAICAR <=> Fumarate + AICAR  (cytosol)
   Genes: peg.1461

8. ATP:D-ribose-5-phosphate pyrophosphotransferase (rxn00770), EC 2.7.6.1
   ATP + ribose-5-phosphate <=> AMP + PRPP  (cytosol)
   Genes: peg.1076

9. 5-Phosphoribosylamine:pyrophosphate phosphoribosyltransferase (rxn00790), EC 2.4.2.14
   H2O + L-Glutamine + PRPP => PPi + L-Glutamate + 5-Phosphoribosylamine  (cytosol)
   Genes: peg.4

10. 5-Phospho-D-ribosylamine:glycine ligase (ADP-forming) (rxn02895), EC 6.3.4.13
   ATP + Glycine + 5-Phosphoribosylamine => ADP + Phosphate + H+ + GAR  (cytosol)
   Genes: peg.1336

11. glycinamide ribonucleotide transformylase (rxn04783), EC 2.1.2.-
   ATP + Formate + GAR => ADP + Phosphate + H+ + N-Formyl-GAR  (cytosol)
   Genes: peg.1000

12. 1-(5-Phospho-D-ribosyl)-5-amino-4-imidazolecarboxylate carboxy-lyase (rxn02938), EC 4.1.1.21
   H+ + 5'-Phosphoribosyl-4-carboxy-5-aminoimidazole => CO2 + AIR  (cytosol)
   Genes: peg.680